Glycine, serine and threonine metabolism in Anaerofustis stercorihominis DSM 17244
Subsystem of . (ModelSEED/MicrobiomeNotebooks), a genome-scale metabolic model of Anaerofustis stercorihominis DSM 17244. It holds 18 reactions and 26 genes.
The model file names no subsystems; reactions are grouped by the subsystem or pathway that their identifiers have in BiGG, VMH, KEGG or MetaCyc, so a group may be only a fragment of its pathway.

1. dihydrolipoylprotein:NAD+ oxidoreductase, EC 1.8.1.4
   NAD + Dihydrolipolprotein <=> NADH + H+ + Lipoylprotein  (cytosol)
   Genes: HBFGKM_08535

2. ATP:L-aspartate 4-phosphotransferase, EC 2.7.2.4
   ATP + L-Aspartate <=> ADP + 4-Phospho-L-aspartate  (cytosol)
   Genes: HBFGKM_00740 or HBFGKM_02825

3. L-Aspartate-4-semialdehyde:NADP+ oxidoreductase (phosphorylating), EC 1.2.1.11
   NADPH + H+ + 4-Phospho-L-aspartate => NADP + Phosphate + L-Aspartate4-semialdehyde  (cytosol)
   Genes: HBFGKM_07370

4. L-Homoserine:NAD+ oxidoreductase, EC 1.1.1.3
   NAD + L-Homoserine <=> NADH + H+ + L-Aspartate4-semialdehyde  (cytosol)
   Genes: HBFGKM_00995 or HBFGKM_02830 or HBFGKM_07130

5. L-Homoserine:NADP+ oxidoreductase, EC 1.1.1.3
   NADP + L-Homoserine <=> NADPH + H+ + L-Aspartate4-semialdehyde  (cytosol)
   Genes: HBFGKM_00995 or HBFGKM_02830 or HBFGKM_07130

6. ATP:(R)-glycerate 3-phosphotransferase, EC 2.7.1.31
   ATP + Glycerate => ADP + H+ + 3-Phosphoglycerate  (cytosol)
   Genes: HBFGKM_10665

7. 3-Phospho-D-glycerate:NAD+ 2-oxidoreductase, EC 1.1.1.95
   NAD + 3-Phosphoglycerate <=> NADH + H+ + 3-Phosphonooxypyruvate  (cytosol)
   Genes: HBFGKM_05500 or HBFGKM_08830 or HBFGKM_09440 or HBFGKM_10325

8. 3-Phosphoserine:2-oxoglutarate aminotransferase, EC 2.6.1.52
   2-Oxoglutarate + phosphoserine <=> L-Glutamate + 3-Phosphonooxypyruvate  (cytosol)
   Genes: HBFGKM_10320 or HBFGKM_10825

9. ATP:L-homoserine O-phosphotransferase, EC 2.7.1.39
   ATP + L-Homoserine => ADP + H+ + O-Phospho-L-homoserine  (cytosol)
   Genes: HBFGKM_01255

10. O-phospho-L-homoserine phosphate-lyase (adding water;L-threonine-forming), EC 4.2.3.1, 4.2.99.2
   H2O + O-Phospho-L-homoserine => Phosphate + L-Threonine  (cytosol)
   Genes: HBFGKM_01260

11. L-threonine ammonia-lyase (2-oxobutanoate-forming), EC 4.3.1.19
   L-Threonine => NH3 + 2-Oxobutyrate  (cytosol)
   Genes: HBFGKM_08065

12. L-threonine acetaldehyde-lyase (glycine-forming), EC 4.1.2.5
   L-Threonine <=> Glycine + Acetaldehyde  (cytosol)
   Genes: HBFGKM_08370

13. 5,10-Methylenetetrahydrofolate:glycine hydroxymethyltransferase, EC 2.1.2.1
   H2O + Glycine + 5-10-Methylenetetrahydrofolate <=> L-Serine + Tetrahydrofolate  (cytosol)
   Genes: HBFGKM_06505

14. L-serine ammonia-lyase, EC 4.2.1.13, 4.3.1.17, 4.3.1.19
   L-Serine => NH3 + Pyruvate  (cytosol)
   Genes: HBFGKM_08065

15. L-serine hydro-lyase [adding 1-C-(indol-3-yl)glycerol 3-phosphate; L-tryptophan and glyceraldehyde-3-phosphate-forming], EC 4.2.1.20
   L-Serine + Indoleglycerol phosphate => H2O + L-Tryptophan + Glyceraldehyde3-phosphate  (cytosol)

16. L-Allothreonine acetaldehyde-lyase, EC 4.1.2.48, 4.1.2.49, 4.1.2.5
   L-Allothreonine <=> Glycine + Acetaldehyde  (cytosol)
   Genes: HBFGKM_08370

17. choline dehydrogenase, EC 1.1.1.1
   NAD + Choline <=> NADH + H+ + Betaine aldehyde  (cytosol)
   Genes: HBFGKM_03315 or HBFGKM_03935 or HBFGKM_05115 or HBFGKM_05480 or HBFGKM_05555 or HBFGKM_06485 or HBFGKM_09435

18. Glycine:ferricytochrome-c oxidoreductase (deaminating), EC 1.4.2.1
   NH3 + Glyoxalate + 2 H+ + 2 Cytochrome c2+ => H2O + Glycine + 2 Cytochrome c3+  (cytosol)